# Metabolic pathways - Pyrobaculum neutrophilum (part 3 of 4)
KEGG pathway tne01100
Organism: Pyrobaculum neutrophilum (Prokaryotes > Archaea > Thermoproteota > Pyrobaculum)
Genes are placed on KEGG's reference pathway by orthology. The organism may not use every step.

## C1-unit interconversion, prokaryotes (module M00140, partly present)
(3) 5,10-Methenyltetrahydrofolate <=> 10-Formyltetrahydrofolate. 5,10-Methenyltetrahydrofolate + H2O <=> 10-Formyltetrahydrofolate + H+ (R01655, EC 3.5.4.9). Catalysed by methylenetetrahydrofolate dehydrogenase (NADP+) / methenyltetrahydrofolate cyclohydrolase: Tneu_1909.
(4) 10-Formyltetrahydrofolate <=> Tetrahydrofolate. Reaction R00943. No gene is listed for this step.

## Pentose phosphate pathway, non-oxidative phase, fructose-6P => ribose-5P (module M00007, partly present)
(1) D-Fructose 6-phosphate + D-Glyceraldehyde 3-phosphate <=> D-Erythrose 4-phosphate + D-Xylulose 5-phosphate (R01067, EC 2.2.1.1). Catalysed by transketolase: Tneu_0789, Tneu_0790.
(2) D-Erythrose 4-phosphate + D-Fructose 6-phosphate <=> Sedoheptulose 7-phosphate + D-Glyceraldehyde 3-phosphate. Reaction R08575. No gene is listed for this step.
(3) Sedoheptulose 7-phosphate + D-Glyceraldehyde 3-phosphate <=> D-Ribose 5-phosphate + D-Xylulose 5-phosphate (R01641, EC 2.2.1.1). Catalysed by transketolase: Tneu_0789, Tneu_0790.
(4) D-Xylulose 5-phosphate <=> D-Ribulose 5-phosphate. Reaction R01529. No gene is listed for this step.
(5) D-Ribulose 5-phosphate <=> D-Ribose 5-phosphate. Reaction R01056 (Tneu_0172), as in step 3 of module M00580.

## Isoleucine biosynthesis, pyruvate => 2-oxobutanoate (module M00535, partly present)
(1) Pyruvate <=> (R)-2-Methylmalate. Reaction R07399. No gene is listed for this step.
(2) (R)-2-Methylmalate <=> 2-Methylmaleate. (R)-2-Methylmalate <=> 2-Methylmaleate + H2O (R03896, EC 4.2.1.35). Catalysed by 3-isopropylmalate/(R)-2-methylmalate dehydratase large subunit: Tneu_0824; 3-isopropylmalate/(R)-2-methylmalate dehydratase small subunit: Tneu_0831.
(3) 2-Methylmaleate <=> D-erythro-3-Methylmalate. 2-Methylmaleate + H2O <=> D-erythro-3-Methylmalate (R03898, EC 4.2.1.35). Catalysed by 3-isopropylmalate/(R)-2-methylmalate dehydratase large subunit: Tneu_0824; 3-isopropylmalate/(R)-2-methylmalate dehydratase small subunit: Tneu_0831.
(4) D-erythro-3-Methylmalate <=> 2-Oxobutanoate. 2-Oxobutanoate + CO2 + NADH + H+ <=> D-erythro-3-Methylmalate + NAD+ (R00994, EC 1.1.1.85). Catalysed by 3-isopropylmalate dehydrogenase: Tneu_0833.

## Menaquinone biosynthesis, modified futalosine pathway (module M00931, partly present)
(1) Chorismate <=> 3-[(1-Carboxyvinyl)oxy]benzoate. Reaction R10666. No gene is listed for this step.
(2) 3-[(1-Carboxyvinyl)oxy]benzoate <=> 6-Amino-6-deoxyfutalosine. S-Adenosyl-L-methionine + 3-[(1-Carboxyvinyl)oxy]benzoate + H2O <=> 6-Amino-6-deoxyfutalosine + L-Methionine + HCO3- (R10667, EC 2.5.1.120). Catalysed by aminodeoxyfutalosine synthase: Tneu_0222.
(3) 6-Amino-6-deoxyfutalosine <=> Dehypoxanthine futalosine. Reaction R10668. No gene is listed for this step.
(4) Dehypoxanthine futalosine <=> Cyclic dehypoxanthine futalosine. Dehypoxanthine futalosine + S-Adenosyl-L-methionine <=> Cyclic dehypoxanthine futalosine + 5'-Deoxyadenosine + L-Methionine (R08588, EC 1.21.98.1). Catalysed by cyclic dehypoxanthinyl futalosine synthase: Tneu_0223.
(5) Cyclic dehypoxanthine futalosine <=> 1,4-Dihydroxy-6-naphthoate. Cyclic dehypoxanthine futalosine <=> 1,4-Dihydroxy-6-naphthoate + Glycerone (R08589, EC 4.1.99.29). Catalysed by 5,8-dihydroxy-2-naphthoate synthase: Tneu_0535.

## Thiamine salvage pathway, HMP/HET => TMP (module M00899, partly present)
(1) 5-(2-Hydroxyethyl)-4-methylthiazole <=> 4-Methyl-5-(2-phosphooxyethyl)thiazole. Reaction R04448. No gene is listed for this step.
(2) New starting compound: 4-Amino-5-hydroxymethyl-2-methylpyrimidine <=> 4-Amino-2-methyl-5-(phosphooxymethyl)pyrimidine. ATP + 4-Amino-5-hydroxymethyl-2-methylpyrimidine <=> ADP + 4-Amino-2-methyl-5-(phosphooxymethyl)pyrimidine (R03471, EC 2.7.1.49). Catalysed by hydroxymethylpyrimidine kinase / phosphomethylpyrimidine kinase / thiamine-phosphate diphosphorylase: Tneu_1881.
(3) 4-Amino-2-methyl-5-(phosphooxymethyl)pyrimidine <=> 4-Amino-5-hydroxymethyl-2-methylpyrimidine diphosphate. Reaction R04509 (Tneu_1881), as in step 4 of module M00896.
(4) 4-Amino-5-hydroxymethyl-2-methylpyrimidine diphosphate + 4-Methyl-5-(2-phosphooxyethyl)thiazole <=> Thiamin monophosphate. 4-Amino-5-hydroxymethyl-2-methylpyrimidine diphosphate + 4-Methyl-5-(2-phosphooxyethyl)thiazole <=> Diphosphate + Thiamin monophosphate (R03223, EC 2.5.1.3). Catalysed by hydroxymethylpyrimidine kinase / phosphomethylpyrimidine kinase / thiamine-phosphate diphosphorylase: Tneu_1881.

## Serine biosynthesis, glycerate-3P => serine (module M00020, partly present)
(1) 3-Phospho-D-glycerate <=> 3-Phosphonooxypyruvate. 3-Phospho-D-glycerate + NAD+ <=> 3-Phosphonooxypyruvate + NADH + H+ (R01513, EC 1.1.1.95). Catalysed by D-3-phosphoglycerate dehydrogenase / 2-oxoglutarate reductase: Tneu_1556.
(2) 3-Phosphonooxypyruvate <=> O-Phospho-L-serine. Reaction R04173. No gene is listed for this step.
(3) O-Phospho-L-serine <=> L-Serine. O-Phospho-L-serine + H2O <=> L-Serine + Orthophosphate (R00582, EC 3.1.3.3). Catalysed by phosphoserine phosphatase: Tneu_1288.

## Heme biosynthesis, archaea, siroheme => heme (module M00847, partly present)
(1) Siroheme <=> 12,18-Didecarboxysiroheme. Reaction R12000. No gene is listed for this step.
(2) 12,18-Didecarboxysiroheme <=> Fe-coproporphyrin III (R12001). Catalysed by Fe-coproporphyrin III synthase: Tneu_0969.
(3) Fe-coproporphyrin III <=> Heme. Fe-coproporphyrin III + 2 S-Adenosyl-L-methionine <=> Heme + 2 CO2 + 2 5'-Deoxyadenosine + 2 L-Methionine (R12002, EC 1.3.98.6). Catalysed by AdoMet-dependent heme synthase: Tneu_1901.

## Further reactions
* Acetoacetyl-[acp] <=> (3R)-3-Hydroxybutanoyl-[acyl-carrier protein]. (3R)-3-Hydroxybutanoyl-[acyl-carrier protein] + NADP+ <=> Acetoacetyl-[acp] + NADPH + H+ (R04533, EC 1.1.1.100). Catalysed by 3-oxoacyl-[acyl-carrier protein] reductase: Tneu_0044.
* 3-Oxohexanoyl-[acp] <=> (3R)-3-Hydroxyhexanoyl-[acyl-carrier protein]. (3R)-3-Hydroxyhexanoyl-[acyl-carrier protein] + NADP+ <=> 3-Oxohexanoyl-[acp] + NADPH + H+ (R04953, EC 1.1.1.100). Catalysed by 3-oxoacyl-[acyl-carrier protein] reductase: Tneu_0044.
* 3-Oxooctanoyl-[acp] <=> (3R)-3-Hydroxyoctanoyl-[acyl-carrier protein]. (3R)-3-Hydroxyoctanoyl-[acyl-carrier protein] + NADP+ <=> 3-Oxooctanoyl-[acp] + NADPH + H+ (R04536, EC 1.1.1.100). Catalysed by 3-oxoacyl-[acyl-carrier protein] reductase: Tneu_0044.
* 3-Oxodecanoyl-[acp] <=> (3R)-3-Hydroxydecanoyl-[acyl-carrier protein]. (3R)-3-Hydroxydecanoyl-[acyl-carrier protein] + NADP+ <=> 3-Oxodecanoyl-[acp] + NADPH (R04534, EC 1.1.1.100). Catalysed by 3-oxoacyl-[acyl-carrier protein] reductase: Tneu_0044.
* 3-Oxododecanoyl-[acp] <=> (3R)-3-Hydroxydodecanoyl-[acyl-carrier protein]. (3R)-3-Hydroxydodecanoyl-[acyl-carrier protein] + NADP+ <=> 3-Oxododecanoyl-[acp] + NADPH + H+ (R04964, EC 1.1.1.100). Catalysed by 3-oxoacyl-[acyl-carrier protein] reductase: Tneu_0044.
* 3-Oxotetradecanoyl-[acp] <=> (3R)-3-Hydroxytetradecanoyl-[acyl-carrier protein]. (3R)-3-Hydroxytetradecanoyl-[acyl-carrier protein] + NADP+ <=> 3-Oxotetradecanoyl-[acp] + NADPH + H+ (R04566, EC 1.1.1.100). Catalysed by 3-oxoacyl-[acyl-carrier protein] reductase: Tneu_0044.
* 3-Oxohexadecanoyl-[acp] <=> (3R)-3-Hydroxypalmitoyl-[acyl-carrier protein]. (3R)-3-Hydroxypalmitoyl-[acyl-carrier protein] + NADP+ <=> 3-Oxohexadecanoyl-[acp] + NADPH + H+ (R04543, EC 1.1.1.100). Catalysed by 3-oxoacyl-[acyl-carrier protein] reductase: Tneu_0044.
* 3-Oxohexanoyl-CoA <=> Butanoyl-CoA + Acetyl-CoA. Acetyl-CoA + Butanoyl-CoA <=> CoA + 3-Oxohexanoyl-CoA (R01177, EC 2.3.1.9). Catalysed by acetyl-CoA C-acetyltransferase: Tneu_0249, Tneu_1358.
* Propenoyl-CoA <=> Propanoyl-CoA. Propanoyl-CoA + NADP+ <=> Propenoyl-CoA + NADPH + H+ (R00919, EC 1.3.1.84). Catalysed by acryloyl-coenzyme A reductase: Tneu_0785.
* Dolichyl phosphate <=> N-Acetyl-D-glucosaminyldiphosphodolichol. UDP-N-acetyl-alpha-D-glucosamine + Dolichyl phosphate <=> UMP + N-Acetyl-D-glucosaminyldiphosphodolichol (R05969, EC 2.7.8.15). Catalysed by UDP-N-acetylglucosamine--dolichyl-phosphate N-acetylglucosaminephosphotransferase: Tneu_0862.
* (GlcNAc)2 (Man)3 (PP-Dol)1 <=> (GlcNAc)2 (Man)4 (PP-Dol)1. G00005 + GDP-D-mannose <=> G10526 + GDP (R06127, EC 2.4.1.131). Catalysed by alpha-1,2-mannosyltransferase: Tneu_0516.
* (GlcNAc)2 (Man)4 (PP-Dol)1 <=> (GlcNAc)2 (Man)5 (PP-Dol)1. G10526 + GDP-D-mannose <=> G00006 + GDP (R06128, EC 2.4.1.131). Catalysed by alpha-1,2-mannosyltransferase: Tneu_0516.
* Succinyl-CoA <=> 2-Oxoglutarate. 2 Reduced ferredoxin + Succinyl-CoA + CO2 + 2 H+ <=> 2 Oxidized ferredoxin + 2-Oxoglutarate + CoA (R01197, EC 1.2.7.11, 1.2.7.3). Catalysed by 2-oxoglutarate/2-oxoacid ferredoxin oxidoreductase subunit alpha: Tneu_0131; 2-oxoglutarate/2-oxoacid ferredoxin oxidoreductase subunit beta: Tneu_0130.
* 2-Oxoglutarate <=> L-Glutamate. L-Glutamate + NADP+ + H2O <=> 2-Oxoglutarate + Ammonia + NADPH + H+ (R00248, EC 1.4.1.13). Catalysed by glutamate synthase (NADPH) small chain: Tneu_1728.
* D-Fructose 1,6-bisphosphate <=> D-Fructose 6-phosphate. D-Fructose 1,6-bisphosphate + H2O <=> D-Fructose 6-phosphate + Orthophosphate (R00762, EC 3.1.3.11). Catalysed by fructose 1,6-bisphosphate aldolase/phosphatase: Tneu_0133.
* 6-(Hydroxymethyl)-7,8-dihydropterin <=> 6-Hydroxymethyl-7,8-dihydropterin diphosphate. ATP + 6-(Hydroxymethyl)-7,8-dihydropterin <=> AMP + 6-Hydroxymethyl-7,8-dihydropterin diphosphate (R03503, EC 2.7.6.3). Catalysed by 2-amino-4-hydroxy-6-hydroxymethyldihydropteridine diphosphokinase: Tneu_1475.
* 6-(Hydroxymethyl)-7,8-dihydropterin <=> Dihydropteroate. 6-(Hydroxymethyl)-7,8-dihydropterin + 4-Aminobenzoate <=> Dihydropteroate + H2O (R03066, EC 2.5.1.15). Catalysed by dihydropteroate synthase: Tneu_1782.
* 6-Hydroxymethyl-7,8-dihydropterin diphosphate <=> Dihydropteroate. 6-Hydroxymethyl-7,8-dihydropterin diphosphate + 4-Aminobenzoate <=> Diphosphate + Dihydropteroate (R03067, EC 2.5.1.15). Catalysed by dihydropteroate synthase: Tneu_1782.
* 5'-Methylthioadenosine <=> S-Methyl-5-thio-D-ribose 1-phosphate. 5'-Methylthioadenosine + Orthophosphate <=> Adenine + S-Methyl-5-thio-D-ribose 1-phosphate (R01402, EC 2.4.2.28). Catalysed by 5'-methylthioadenosine phosphorylase: Tneu_0603, Tneu_1572.
* S-Methyl-5-thio-D-ribose 1-phosphate <=> S-Methyl-5-thio-D-ribulose 1-phosphate (R04420, EC 5.3.1.23). Catalysed by methylthioribose-1-phosphate isomerase: Tneu_0005.
* L-2-Aminoadipate <=> 2-Oxoadipate. L-2-Aminoadipate + 2-Oxoglutarate <=> 2-Oxoadipate + L-Glutamate (R01939, EC 2.6.1.39). Catalysed by 2-aminoadipate transaminase: Tneu_1466.
* alpha-D-Glucose 6-phosphate <=> beta-D-Glucose 6-phosphate (R02739, EC 5.3.1.9). Catalysed by glucose/mannose-6-phosphate isomerase: Tneu_0669.
* L-Glutamate <=> L-Glutamyl-tRNA(Glu). tRNA(Glu) + L-Glutamate + ATP <=> L-Glutamyl-tRNA(Glu) + Diphosphate + AMP (R05578, EC 6.1.1.17). Catalysed by glutamyl-tRNA synthetase: Tneu_1756.
* 2-Phosphoglycolate <=> Glycolate. 2-Phosphoglycolate + H2O <=> Glycolate + Orthophosphate (R01334, EC 3.1.3.18). Catalysed by phosphoglycolate phosphatase: Tneu_0866.
* Glycolate + Oxygen <=> Glyoxylate + Hydrogen peroxide (R00475, EC 1.1.3.15). Catalysed by glycolate dehydrogenase FAD-linked subunit: Tneu_1281.
* Glyoxylate + L-Glutamate <=> 2-Oxoglutarate + Glycine. Glycine + 2-Oxoglutarate <=> Glyoxylate + L-Glutamate (R00372, EC 2.6.1.-). Catalysed by 2-aminoadipate transaminase: Tneu_1466.
* Glyoxylate <=> Glycine. L-Alanine + Glyoxylate <=> Pyruvate + Glycine (R00369, EC 2.6.1.-). Catalysed by 2-aminoadipate transaminase: Tneu_1466.
* 3-Ketoglutaryl-[acp] methyl ester <=> 3-Hydroxyglutaryl-[acp] methyl ester. 3-Ketoglutaryl-[acp] methyl ester + NADPH + H+ <=> 3-Hydroxyglutaryl-[acp] methyl ester + NADP+ (R10116, EC 1.1.1.100). Catalysed by 3-oxoacyl-[acyl-carrier protein] reductase: Tneu_0044.
* 3-Ketopimeloyl-[acp] methyl ester <=> 3-Hydroxypimeloyl-[acp] methyl ester. 3-Ketopimeloyl-[acp] methyl ester + NADPH + H+ <=> 3-Hydroxypimeloyl-[acp] methyl ester + NADP+ (R10120, EC 1.1.1.100). Catalysed by 3-oxoacyl-[acyl-carrier protein] reductase: Tneu_0044.
* Uridine <=> alpha-D-Ribose 1-phosphate. Uridine + Orthophosphate <=> Uracil + alpha-D-Ribose 1-phosphate (R01876, EC 2.4.2.3). Catalysed by uridine phosphorylase: Tneu_1651.
* alpha-D-Ribose 1-phosphate <=> D-Ribose 1,5-bisphosphate. alpha-D-Ribose 1-phosphate + ATP <=> D-Ribose 1,5-bisphosphate + ADP (R13089, EC 2.7.1.239). Catalysed by alpha-D-ribose-1-phosphate 5-kinase (ATP): Tneu_0070.
* D-Ribulose 1-phosphate <=> Glycerone phosphate. D-Ribulose 1-phosphate <=> Glycerone phosphate + Glycolaldehyde (R12696, EC 4.1.2.17). Catalysed by L-fuculose-phosphate aldolase: Tneu_1346.
* Adenylyl-[sulfur-carrier protein] <=> Thiocarboxy-[sulfur-carrier protein]. [Enzyme]-S-sulfanylcysteine + Adenylyl-[sulfur-carrier protein] + Reduced acceptor <=> AMP + Thiocarboxy-[sulfur-carrier protein] + [Enzyme]-cysteine + Acceptor (R07461, EC 2.8.1.4). Catalysed by tRNA uracil 4-sulfurtransferase: Tneu_1312.
* Demethylmenaquinol <=> Menaquinol. Demethylmenaquinol + S-Adenosyl-L-methionine <=> Menaquinol + S-Adenosyl-L-homocysteine (R09736, EC 2.1.1.163). Catalysed by demethylmenaquinone methyltransferase / 2-methoxy-6-polyprenyl-1,4-benzoquinol methylase: Tneu_1480.
* 4-Hydroxybenzoate + all-trans-Polyprenyl diphosphate <=> 4-Hydroxy-3-polyprenylbenzoate. all-trans-Polyprenyl diphosphate + 4-Hydroxybenzoate <=> 4-Hydroxy-3-polyprenylbenzoate + Diphosphate (R05000, EC 2.5.1.39). Catalysed by 4-hydroxybenzoate polyprenyltransferase: Tneu_1512.
* 4-Hydroxy-3-polyprenylbenzoate <=> 2-Polyprenylphenol. 2-Polyprenylphenol + CO2 <=> 4-Hydroxy-3-polyprenylbenzoate (R04985, EC 4.1.1.98). Catalysed by 4-hydroxy-3-polyprenylbenzoate decarboxylase: Tneu_0773; flavin prenyltransferase: Tneu_0607.
* 2-Methoxy-6-all-trans-polyprenyl-1,4-benzoquinol <=> 5-Methoxy-2-methyl-3-(all-trans-polyprenyl)benzene-1,4-diol. S-Adenosyl-L-methionine + 2-Methoxy-6-all-trans-polyprenyl-1,4-benzoquinol <=> S-Adenosyl-L-homocysteine + 5-Methoxy-2-methyl-3-(all-trans-polyprenyl)benzene-1,4-diol (R09737, EC 2.1.1.201). Catalysed by demethylmenaquinone methyltransferase / 2-methoxy-6-polyprenyl-1,4-benzoquinol methylase: Tneu_1480.
* L-Aspartate 4-semialdehyde <=> (2S,4S)-4-Hydroxy-2,3,4,5-tetrahydrodipicolinate. L-Aspartate 4-semialdehyde + Pyruvate <=> (2S,4S)-4-Hydroxy-2,3,4,5-tetrahydrodipicolinate + H2O (R10147, EC 4.3.3.7). Catalysed by 4-hydroxy-tetrahydrodipicolinate synthase: Tneu_1812.
* N-Succinyl-LL-2,6-diaminoheptanedioate <=> LL-2,6-Diaminoheptanedioate. N-Succinyl-LL-2,6-diaminoheptanedioate + H2O <=> Succinate + LL-2,6-Diaminoheptanedioate (R02734, EC 3.5.1.18). Catalysed by succinyl-diaminopimelate desuccinylase: Tneu_1477.
* Cob(II)yrinate a,c diamide <=> Adenosyl cobyrinate a,c diamide. 2 ATP + 2 Cob(II)yrinate a,c diamide + [Reduced NADPH---hemoprotein reductase] <=> 2 Triphosphate + 2 Adenosyl cobyrinate a,c diamide + [Oxidized NADPH---hemoprotein reductase] (R12184, EC 2.5.1.17). Catalysed by cob(I)alamin adenosyltransferase: Tneu_0281.
* Adenosyl cobyrinate hexaamide <=> Adenosyl cobinamide. ATP + Adenosyl cobyrinate hexaamide + (R)-1-Aminopropan-2-ol <=> ADP + Orthophosphate + Adenosyl cobinamide (R07302, EC 6.3.1.10). Catalysed by adenosylcobinamide-phosphate synthase: Tneu_0282.
* Adenosyl cobyrinate hexaamide <=> Adenosyl cobinamide phosphate. Adenosyl cobyrinate hexaamide + D-1-Aminopropan-2-ol O-phosphate + ATP <=> Adenosyl cobinamide phosphate + ADP + Orthophosphate (R06529, EC 6.3.1.10). Catalysed by adenosylcobinamide-phosphate synthase: Tneu_0282.
* Adenosyl cobinamide phosphate <=> Adenosine-GDP-cobinamide. Adenosyl cobinamide phosphate + GTP <=> Adenosine-GDP-cobinamide + Diphosphate (R05222, EC 2.7.7.62). Catalysed by adenosylcobinamide-phosphate guanylyltransferase: Tneu_0280.
* Adenosine-GDP-cobinamide + alpha-Ribazole <=> Cobamide coenzyme. Cobamide coenzyme + GMP <=> Adenosine-GDP-cobinamide + alpha-Ribazole (R05223, EC 2.7.8.26). Catalysed by adenosylcobinamide-GDP ribazoletransferase: Tneu_0289.
* Oxaloacetate <=> L-Aspartate. L-Aspartate + 2-Oxoglutarate <=> Oxaloacetate + L-Glutamate (R00355, EC 2.6.1.1). Catalysed by aspartate aminotransferase: Tneu_0810, Tneu_1411.
* Indoleglycerol phosphate <=> Indole. Indoleglycerol phosphate <=> Indole + D-Glyceraldehyde 3-phosphate (R02340, EC 4.2.1.20). Catalysed by tryptophan synthase alpha chain: Tneu_1180; tryptophan synthase beta chain: Tneu_1176; tryptophan synthase beta chain: Tneu_1028.
* Acetate <=> Acetyl-CoA. ATP + Acetate + CoA <=> AMP + Diphosphate + Acetyl-CoA (R00235, EC 6.2.1.1). Catalysed by acetyl-CoA synthetase: Tneu_0385, Tneu_1843.
* IMP <=> Inosine. IMP + H2O <=> Inosine + Orthophosphate (R01126, EC 3.1.3.5). Catalysed by 5'/3'-nucleotidase: Tneu_0881, Tneu_1816.
* AMP <=> Adenosine. AMP + H2O <=> Adenosine + Orthophosphate (R00183, EC 3.1.3.5). Catalysed by 5'/3'-nucleotidase: Tneu_0881, Tneu_1816.
* ADP-glucose <=> Amylose. ADP-glucose + Amylose <=> ADP + Amylose (R02421, EC 2.4.1.21). Catalysed by starch synthase: Tneu_1308.
* L-Threonine <=> 2-Oxobutanoate. L-Threonine <=> 2-Oxobutanoate + Ammonia (R00996, EC 4.3.1.19). Catalysed by threonine dehydratase: Tneu_1467.
* D-Fructose 6-phosphate <=> D-Glucosamine 6-phosphate. L-Glutamine + D-Fructose 6-phosphate <=> L-Glutamate + D-Glucosamine 6-phosphate (R00768, EC 2.6.1.16). Catalysed by glutamine---fructose-6-phosphate transaminase (isomerizing): Tneu_1693.
* Ammonia <=> L-Glutamine. ATP + L-Glutamate + Ammonia <=> ADP + Orthophosphate + L-Glutamine (R00253, EC 6.3.1.2). Catalysed by glutamine synthetase: Tneu_0456.
* (2R)-3-Sulfolactate <=> 3-Sulfopyruvate. (2R)-3-Sulfolactate + NAD+ <=> 3-Sulfopyruvate + NADH + H+ (R07136, EC 1.1.1.37). Catalysed by malate dehydrogenase: Tneu_1509.
* D-Glyceraldehyde <=> D-Glycerate. D-Glyceraldehyde + H2O + Oxidized ferredoxin <=> D-Glycerate + H+ + Reduced ferredoxin (R08571, EC 1.2.7.5). Catalysed by aldehyde:ferredoxin oxidoreductase: Tneu_1310, Tneu_1927.
* L-Tyrosine <=> 3-(4-Hydroxyphenyl)pyruvate. L-Tyrosine + 2-Oxoglutarate <=> 3-(4-Hydroxyphenyl)pyruvate + L-Glutamate (R00734, EC 2.6.1.1, 2.6.1.9). Catalysed by aspartate aminotransferase: Tneu_0810, Tneu_1411; histidinol-phosphate aminotransferase: Tneu_0150.
* L-Aspartate <=> beta-Alanine. L-Aspartate <=> beta-Alanine + CO2 (R00489, EC 4.1.1.11). Catalysed by aspartate 1-decarboxylase: Tneu_0357.
* L-Serine <=> Pyruvate. L-Serine <=> Pyruvate + Ammonia (R00220, EC 4.3.1.19). Catalysed by threonine dehydratase: Tneu_1467.
* GDP-mannose <=> GDP-4-dehydro-6-deoxy-D-mannose. GDP-mannose <=> GDP-4-dehydro-6-deoxy-D-mannose + H2O (R00888, EC 4.2.1.47). Catalysed by GDPmannose 4,6-dehydratase: Tneu_0491.
* 1D-myo-Inositol 3-phosphate <=> myo-Inositol. 1D-myo-Inositol 3-phosphate + H2O <=> myo-Inositol + Orthophosphate (R01187, EC 3.1.3.25). Catalysed by myo-inositol-1(or 4)-monophosphatase: Tneu_1670.
* (S)-1-Pyrroline-5-carboxylate <=> L-Proline. L-Proline + NADP+ <=> (S)-1-Pyrroline-5-carboxylate + NADPH + H+ (R01251, EC 1.5.1.2). Catalysed by pyrroline-5-carboxylate reductase: Tneu_0782.
* 3'-Phosphoadenylyl sulfate <=> Sulfite. Thioredoxin + 3'-Phosphoadenylyl sulfate <=> Thioredoxin disulfide + Sulfite + Adenosine 3',5'-bisphosphate (R02021, EC 1.8.4.8). Catalysed by phosphoadenosine phosphosulfate reductase: Tneu_0827.
* UDP-alpha-D-galactose <=> UDP-glucose. UDP-glucose <=> UDP-alpha-D-galactose (R00291, EC 5.1.3.2). Catalysed by UDP-glucose 4-epimerase: Tneu_0489, Tneu_0786.
* Sulfite <=> Protein-trisulfide. Protein-trisulfide + NAD+ + 3 H2O <=> Protein dithiol + Sulfite + NADH + H+ (R00861, EC 1.8.1.22). Catalysed by dissimilatory sulfite reductase alpha subunit: Tneu_0344; dissimilatory sulfite reductase beta subunit: Tneu_0345.
* Protein-trisulfide <=> Hydrogen sulfide. Hydrogen sulfide + Protein dithiol + 2 p-Benzoquinone <=> Protein-trisulfide + 2 Hydroquinone (R13227, EC 1.8.5.10). Catalysed by [DsrC]-trisulfide reductase subunit M: Tneu_0343; [DsrC]-trisulfide reductase subunit K: Tneu_0341.
* (S)-1-Pyrroline-5-carboxylate <=> L-Proline. L-Proline + NAD+ <=> (S)-1-Pyrroline-5-carboxylate + NADH + H+ (R01248, EC 1.5.1.2). Catalysed by pyrroline-5-carboxylate reductase: Tneu_0782.
* GMP <=> Guanosine. GMP + H2O <=> Guanosine + Orthophosphate (R01227, EC 3.1.3.5). Catalysed by 5'/3'-nucleotidase: Tneu_0881, Tneu_1816.
* Prephenate <=> Phenylpyruvate. Prephenate <=> Phenylpyruvate + H2O + CO2 (R01373, EC 4.2.1.51). Catalysed by prephenate dehydratase: Tneu_0102.
* Phenylpyruvate <=> L-Phenylalanine. L-Phenylalanine + 2-Oxoglutarate <=> Phenylpyruvate + L-Glutamate (R00694, EC 2.6.1.1, 2.6.1.9). Catalysed by aspartate aminotransferase: Tneu_0810, Tneu_1411; histidinol-phosphate aminotransferase: Tneu_0150.
* Prephenate <=> 3-(4-Hydroxyphenyl)pyruvate. Prephenate + NAD+ <=> 3-(4-Hydroxyphenyl)pyruvate + CO2 + NADH + H+ (R01728, EC 1.3.1.12). Catalysed by prephenate dehydrogenase: Tneu_0799.
* 4-Aminobutanoate <=> Succinate semialdehyde. 4-Aminobutanoate + 2-Oxoglutarate <=> Succinate semialdehyde + L-Glutamate (R01648, EC 2.6.1.19). Catalysed by 4-aminobutyrate aminotransferase: Tneu_0759.
* L-Arogenate <=> L-Phenylalanine. L-Arogenate <=> L-Phenylalanine + H2O + CO2 (R00691, EC 4.2.1.51). Catalysed by prephenate dehydratase: Tneu_0102.
* Starch <=> D-Glucose 1-phosphate. Starch + Orthophosphate <=> Amylose + D-Glucose 1-phosphate (R02111, EC 2.4.1.1). Catalysed by glycogen phosphorylase: Tneu_1311; 4-alpha-glucanotransferase: Tneu_0235.
* Ubiquinone + NADH + H+ => Ubiquinol + NAD+. Ubiquinone + NADH + H+ + 4 H+ <=> Ubiquinol + NAD+ + 4 H+ (R11945, EC 7.1.1.2). Catalysed by NADH-quinone oxidoreductase subunit A: Tneu_0879, Tneu_1792; NADH-quinone oxidoreductase subunit B: Tneu_1787, Tneu_1791; NADH-quinone oxidoreductase subunit C: Tneu_1788; NADH-quinone oxidoreductase subunit D: Tneu_0659, Tneu_1790; NADH-quinone oxidoreductase subunit H: Tneu_0658; NADH-quinone oxidoreductase subunit I: Tneu_0657, Tneu_1794; NADH-quinone oxidoreductase subunit K: Tneu_0655; NADH-quinone oxidoreductase subunit L: Tneu_0653; NADH-quinone oxidoreductase subunit M: Tneu_0654; NADH-quinone oxidoreductase subunit N: Tneu_1798.
* D-Ribose 5-phosphate <=> 5-Phospho-alpha-D-ribose 1-diphosphate. ATP + D-Ribose 5-phosphate <=> AMP + 5-Phospho-alpha-D-ribose 1-diphosphate (R01049, EC 2.7.6.1). Catalysed by ribose-phosphate pyrophosphokinase: Tneu_1747.
* (Glc)3 (GlcNAc)2 (Man)9 (PP-Dol)1 + Protein asparagine <=> Dolichyl diphosphate + (Glc)3 (GlcNAc)2 (Man)9 (Asn)1. Protein asparagine + G00008 <=> Dolichyl diphosphate + G00009 (R05976, EC 2.4.99.18). Catalysed by dolichyl-diphosphooligosaccharide---protein glycosyltransferase: Tneu_1689.
* ADP + Orthophosphate <=> ATP + H2O. ATP + H2O <=> ADP + Orthophosphate (R00086, EC 3.6.1.15). Catalysed by nucleoside-triphosphatase: Tneu_1537.
* D-Ribose 5-phosphate + D-Glyceraldehyde 3-phosphate + L-Glutamine <=> Pyridoxal phosphate. D-Ribose 5-phosphate + D-Glyceraldehyde 3-phosphate + L-Glutamine <=> Pyridoxal phosphate + L-Glutamate + 3 H2O + Orthophosphate (R10089, EC 4.3.3.6). Catalysed by pyridoxal 5'-phosphate synthase pdxS subunit: Tneu_0267; pyridoxal 5'-phosphate synthase pdxT subunit: Tneu_0268.
* 3-Oxostearoyl-[acp] <=> (3R)-3-Hydroxyoctadecanoyl-[acyl-carrier protein]. 3-Oxostearoyl-[acp] + NADPH + H+ <=> (3R)-3-Hydroxyoctadecanoyl-[acyl-carrier protein] + NADP+ (R07763, EC 1.1.1.100). Catalysed by 3-oxoacyl-[acyl-carrier protein] reductase: Tneu_0044.
* 3-Oxopropanoate <=> beta-Alanine. beta-Alanine + 2-Oxoglutarate <=> 3-Oxopropanoate + L-Glutamate (R00908, EC 2.6.1.19). Catalysed by 4-aminobutyrate aminotransferase: Tneu_0759.
* L-Glutamate <=> L-Glutamine. L-Glutamine + H2O <=> L-Glutamate + Ammonia (R00256, EC 3.5.1.2, 6.3.5.5). Catalysed by carbamoyl-phosphate synthase large subunit: Tneu_0135; carbamoyl-phosphate synthase small subunit: Tneu_0134; phosphoribosylformylglycinamidine synthase subunit PurQ / glutaminase: Tneu_1905.
* 2-Oxoglutarate <=> L-Glutamate. 2 L-Glutamate + NADP+ <=> L-Glutamine + 2-Oxoglutarate + NADPH + H+ (R00114, EC 1.4.1.13). Catalysed by glutamate synthase (NADPH) small chain: Tneu_1728.
* (4R)-4-Hydroxy-2-oxoglutarate <=> L-erythro-4-Hydroxyglutamate. L-erythro-4-Hydroxyglutamate + 2-Oxoglutarate <=> (4R)-4-Hydroxy-2-oxoglutarate + L-Glutamate (R05052, EC 2.6.1.1). Catalysed by aspartate aminotransferase: Tneu_0810, Tneu_1411.
* Glyoxylate <=> Glycolate. Glycolate + Acceptor <=> Glyoxylate + Reduced acceptor (R00476, EC 1.1.99.14). Catalysed by glycolate dehydrogenase FAD-linked subunit: Tneu_1281.
* Ammonia <=> Carbamoyl phosphate. ATP + Ammonia + HCO3- <=> ADP + Carbamoyl phosphate + H2O (R00150, EC 2.7.2.2). Catalysed by carbamate kinase: Tneu_0645.
* Acetate <=> Acetyl-CoA. ATP + Acetate + CoA <=> ADP + Acetyl-CoA + Orthophosphate (R00229, EC 6.2.1.13). Catalysed by acetate---CoA ligase (ADP-forming) subunit alpha: Tneu_1635; acetate---CoA ligase (ADP-forming) subunit beta: Tneu_1634.
* Acetate <=> Acetyl adenylate. ATP + Acetate <=> Diphosphate + Acetyl adenylate (R00316, EC 6.2.1.1). Catalysed by acetyl-CoA synthetase: Tneu_0385, Tneu_1843.
* Acetyl adenylate <=> Acetyl-CoA. Acetyl adenylate + CoA <=> AMP + Acetyl-CoA (R00236, EC 6.2.1.1). Catalysed by acetyl-CoA synthetase: Tneu_0385, Tneu_1843.
* Acetyl phosphate <=> Acetate. Acetyl phosphate + H2O <=> Acetate + Orthophosphate (R00317, EC 3.6.1.7). Catalysed by acylphosphatase: Tneu_0255.
* L-Cysteate <=> 3-Sulfopyruvate. L-Cysteate + 2-Oxoglutarate <=> 3-Sulfopyruvate + L-Glutamate (R02433, EC 2.6.1.1). Catalysed by aspartate aminotransferase: Tneu_0810, Tneu_1411.
* 3-Sulfinylpyruvate <=> 3-Sulfino-L-alanine. 3-Sulfino-L-alanine + 2-Oxoglutarate <=> 3-Sulfinylpyruvate + L-Glutamate (R02619, EC 2.6.1.1). Catalysed by aspartate aminotransferase: Tneu_0810, Tneu_1411.
* Mercaptopyruvate <=> L-Cysteine. L-Cysteine + 2-Oxoglutarate <=> Mercaptopyruvate + Glutamate (R00896, EC 2.6.1.1). Catalysed by aspartate aminotransferase: Tneu_0810, Tneu_1411.
* D-Glutamate <=> D-Glutamine. D-Glutamine + H2O <=> D-Glutamate + Ammonia (R01579, EC 3.5.1.2). Catalysed by phosphoribosylformylglycinamidine synthase subunit PurQ / glutaminase: Tneu_1905.
* (S)-3-Hydroxyisobutyrate <=> (S)-Methylmalonate semialdehyde. (S)-3-Hydroxyisobutyrate + NAD+ <=> (S)-Methylmalonate semialdehyde + NADH + H+ (R05066, EC 1.1.1.31). Catalysed by 3-hydroxyisobutyrate dehydrogenase: Tneu_1750.
* Mandelonitrile <=> Prunasin. Prunasin + H2O <=> Mandelonitrile + D-Glucose (R02558, EC 3.2.1.21). Catalysed by beta-glucosidase: Tneu_0727.
* Prunasin <=> Amygdalin. Prunasin + D-Glucose <=> Amygdalin + H2O (R02985, EC 3.2.1.21). Catalysed by beta-glucosidase: Tneu_0727.
* Quercetin <=> Isoquercitrin. Isoquercitrin + H2O <=> Quercetin + beta-D-Glucose (R13065, EC 3.2.1.21). Catalysed by beta-glucosidase: Tneu_0727.
